# Phospholipase A2 (gene PLA2G1B, UniProt P04054, HMDBP00061, locus 12q23-q24.1); also called Group IB phospholipase A2, Phosphatidylcholine 2-acylhydrolase 1B (part 6 of 11)

Organism: Homo sapiens

## Associated metabolites
PC(20:3(5Z,8Z,11Z)/20:5(5Z,8Z,11Z,14Z,16E)-OH(18)); PC(20:3(5Z,8Z,11Z)/20:5(5Z,8Z,11Z,14Z,16E)-OH(18R)); PC(20:3(5Z,8Z,11Z)/20:5(6E,8Z,11Z,14Z,17Z)-OH(5)); PC(20:3(5Z,8Z,11Z)/20:5(7Z,9Z,11E,13E,17Z)-3OH(5,6,15)); PC(20:3(5Z,8Z,11Z)/22:5(4Z,7Z,10Z,13Z,19Z)-O(16,17)); PC(20:3(5Z,8Z,11Z)/22:6(4Z,7Z,10Z,12E,16Z,19Z)-OH(14)); PC(20:3(5Z,8Z,11Z)/22:6(4Z,7Z,10Z,13E,15E,19Z)-OH(17)); PC(20:3(5Z,8Z,11Z)/22:6(4Z,7Z,11E,13Z,15E,19Z)-2OH(10S,17)); PC(20:3(5Z,8Z,11Z)/22:6(4Z,8Z,10Z,13Z,16Z,19Z)-OH(7)); PC(20:3(5Z,8Z,11Z)/22:6(5Z,7Z,10Z,13Z,16Z,19Z)-OH(4)); PC(20:3(5Z,8Z,11Z)/22:6(5Z,8E,10Z,13Z,15E,19Z)-2OH(7S, 17S)); PC(20:3(5Z,8Z,11Z)/5-iso PGF2VI); PC(20:3(5Z,8Z,11Z)/6 keto-PGF1alpha); PC(20:3(5Z,8Z,11Z)/LTE4); PC(20:3(5Z,8Z,11Z)/PGD1); PC(20:3(5Z,8Z,11Z)/PGD2); PC(20:3(5Z,8Z,11Z)/PGE1); PC(20:3(5Z,8Z,11Z)/PGE2); PC(20:3(5Z,8Z,11Z)/PGF1alpha); PC(20:3(5Z,8Z,11Z)/PGF2alpha); PC(20:3(5Z,8Z,11Z)/PGJ2); PC(20:3(5Z,8Z,11Z)/TXB2); PC(20:3(5Z,8Z,14Z)-O(11S,12R)/14:0); PC(20:3(5Z,8Z,14Z)-O(11S,12R)/14:1(9Z)); PC(20:3(5Z,8Z,14Z)-O(11S,12R)/15:0); PC(20:3(5Z,8Z,14Z)-O(11S,12R)/16:0); PC(20:3(5Z,8Z,14Z)-O(11S,12R)/16:1(9Z)); PC(20:3(5Z,8Z,14Z)-O(11S,12R)/17:0); PC(20:3(5Z,8Z,14Z)-O(11S,12R)/18:0); PC(20:3(5Z,8Z,14Z)-O(11S,12R)/18:1(11Z)); PC(20:3(5Z,8Z,14Z)-O(11S,12R)/18:1(9Z)); PC(20:3(5Z,8Z,14Z)-O(11S,12R)/18:2(9Z,12Z)); PC(20:3(5Z,8Z,14Z)-O(11S,12R)/18:3(6Z,9Z,12Z)); PC(20:3(5Z,8Z,14Z)-O(11S,12R)/18:3(9Z,12Z,15Z)); PC(20:3(5Z,8Z,14Z)-O(11S,12R)/18:4(6Z,9Z,12Z,15Z)); PC(20:3(5Z,8Z,14Z)-O(11S,12R)/20:0); PC(20:3(5Z,8Z,14Z)-O(11S,12R)/20:1(11Z)); PC(20:3(5Z,8Z,14Z)-O(11S,12R)/20:2(11Z,14Z)); PC(20:3(5Z,8Z,14Z)-O(11S,12R)/20:3(5Z,8Z,11Z)); PC(20:3(5Z,8Z,14Z)-O(11S,12R)/20:3(8Z,11Z,14Z)); PC(20:3(5Z,8Z,14Z)-O(11S,12R)/20:4(5Z,8Z,11Z,14Z)); PC(20:3(5Z,8Z,14Z)-O(11S,12R)/20:4(8Z,11Z,14Z,17Z)); PC(20:3(5Z,8Z,14Z)-O(11S,12R)/20:5(5Z,8Z,11Z,14Z,17Z)); PC(20:3(5Z,8Z,14Z)-O(11S,12R)/22:0); PC(20:3(5Z,8Z,14Z)-O(11S,12R)/22:1(13Z)); PC(20:3(5Z,8Z,14Z)-O(11S,12R)/22:2(13Z,16Z)); PC(20:3(5Z,8Z,14Z)-O(11S,12R)/22:3(10Z,13Z,16Z)); PC(20:3(5Z,8Z,14Z)-O(11S,12R)/22:4(7Z,10Z,13Z,16Z)); PC(20:3(5Z,8Z,14Z)-O(11S,12R)/22:5(4Z,7Z,10Z,13Z,16Z)); PC(20:3(5Z,8Z,14Z)-O(11S,12R)/22:5(7Z,10Z,13Z,16Z,19Z)); PC(20:3(5Z,8Z,14Z)-O(11S,12R)/22:6(4Z,7Z,10Z,13Z,16Z,19Z)); PC(20:3(5Z,8Z,14Z)-O(11S,12R)/24:0); PC(20:3(5Z,8Z,14Z)-O(11S,12R)/24:1(15Z)); PC(20:3(5Z,8Z,14Z)-O(11S,12R)/2:0); PC(20:3(5Z,8Z,14Z)-O(11S,12R)/DiMe(11,3)); PC(20:3(5Z,8Z,14Z)-O(11S,12R)/DiMe(11,5)); PC(20:3(5Z,8Z,14Z)-O(11S,12R)/DiMe(13,5)); PC(20:3(5Z,8Z,14Z)-O(11S,12R)/DiMe(9,3)); PC(20:3(5Z,8Z,14Z)-O(11S,12R)/DiMe(9,5)); PC(20:3(5Z,8Z,14Z)-O(11S,12R)/P-16:0); PC(20:3(5Z,8Z,14Z)-O(11S,12R)/P-18:0); PC(20:3(5Z,8Z,14Z)-O(11S,12R)/P-18:1(11Z)); PC(20:3(5Z,8Z,14Z)-O(11S,12R)/P-18:1(9Z)); PC(20:3(6,8,11)-OH(5)/14:0); PC(20:3(6,8,11)-OH(5)/14:1(9Z)); PC(20:3(6,8,11)-OH(5)/15:0); PC(20:3(6,8,11)-OH(5)/16:0); PC(20:3(6,8,11)-OH(5)/16:1(9Z)); PC(20:3(6,8,11)-OH(5)/17:0); PC(20:3(6,8,11)-OH(5)/18:0); PC(20:3(6,8,11)-OH(5)/18:1(11Z)); PC(20:3(6,8,11)-OH(5)/18:1(9Z)); PC(20:3(6,8,11)-OH(5)/18:2(9Z,12Z)); PC(20:3(6,8,11)-OH(5)/18:3(6Z,9Z,12Z)); PC(20:3(6,8,11)-OH(5)/18:3(9Z,12Z,15Z)); PC(20:3(6,8,11)-OH(5)/18:4(6Z,9Z,12Z,15Z)); PC(20:3(6,8,11)-OH(5)/20:0); PC(20:3(6,8,11)-OH(5)/20:1(11Z)); PC(20:3(6,8,11)-OH(5)/20:2(11Z,14Z)); PC(20:3(6,8,11)-OH(5)/20:3(5Z,8Z,11Z)); PC(20:3(6,8,11)-OH(5)/20:3(8Z,11Z,14Z)); PC(20:3(6,8,11)-OH(5)/20:4(5Z,8Z,11Z,14Z)); PC(20:3(6,8,11)-OH(5)/20:4(8Z,11Z,14Z,17Z)); PC(20:3(6,8,11)-OH(5)/20:5(5Z,8Z,11Z,14Z,17Z)); PC(20:3(6,8,11)-OH(5)/22:0); PC(20:3(6,8,11)-OH(5)/22:1(13Z)); PC(20:3(6,8,11)-OH(5)/22:2(13Z,16Z)); PC(20:3(6,8,11)-OH(5)/22:3(10Z,13Z,16Z)); PC(20:3(6,8,11)-OH(5)/22:4(7Z,10Z,13Z,16Z)); PC(20:3(6,8,11)-OH(5)/22:5(4Z,7Z,10Z,13Z,16Z)); PC(20:3(6,8,11)-OH(5)/22:5(7Z,10Z,13Z,16Z,19Z)); PC(20:3(6,8,11)-OH(5)/22:6(4Z,7Z,10Z,13Z,16Z,19Z)); PC(20:3(6,8,11)-OH(5)/24:0); PC(20:3(6,8,11)-OH(5)/24:1(15Z)); PC(20:3(6,8,11)-OH(5)/2:0); PC(20:3(6,8,11)-OH(5)/DiMe(11,3)); PC(20:3(6,8,11)-OH(5)/DiMe(11,5)); PC(20:3(6,8,11)-OH(5)/DiMe(13,5)); PC(20:3(6,8,11)-OH(5)/DiMe(9,3)); PC(20:3(6,8,11)-OH(5)/DiMe(9,5)); PC(20:3(6,8,11)-OH(5)/P-16:0); PC(20:3(6,8,11)-OH(5)/P-18:0); PC(20:3(6,8,11)-OH(5)/P-18:1(11Z)); PC(20:3(6,8,11)-OH(5)/P-18:1(9Z)); PC(20:3(8Z,11Z,14Z)-2OH(5,6)/14:0); PC(20:3(8Z,11Z,14Z)-2OH(5,6)/14:1(9Z)); PC(20:3(8Z,11Z,14Z)-2OH(5,6)/15:0); PC(20:3(8Z,11Z,14Z)-2OH(5,6)/16:0); PC(20:3(8Z,11Z,14Z)-2OH(5,6)/16:1(9Z)); PC(20:3(8Z,11Z,14Z)-2OH(5,6)/17:0); PC(20:3(8Z,11Z,14Z)-2OH(5,6)/18:0); PC(20:3(8Z,11Z,14Z)-2OH(5,6)/18:1(11Z)); PC(20:3(8Z,11Z,14Z)-2OH(5,6)/18:1(9Z)); PC(20:3(8Z,11Z,14Z)-2OH(5,6)/18:2(9Z,12Z)); PC(20:3(8Z,11Z,14Z)-2OH(5,6)/18:3(6Z,9Z,12Z)); PC(20:3(8Z,11Z,14Z)-2OH(5,6)/18:3(9Z,12Z,15Z)); PC(20:3(8Z,11Z,14Z)-2OH(5,6)/18:4(6Z,9Z,12Z,15Z)); PC(20:3(8Z,11Z,14Z)-2OH(5,6)/20:0); PC(20:3(8Z,11Z,14Z)-2OH(5,6)/20:1(11Z)); PC(20:3(8Z,11Z,14Z)-2OH(5,6)/20:2(11Z,14Z)); PC(20:3(8Z,11Z,14Z)-2OH(5,6)/20:3(5Z,8Z,11Z)); PC(20:3(8Z,11Z,14Z)-2OH(5,6)/20:3(8Z,11Z,14Z)); PC(20:3(8Z,11Z,14Z)-2OH(5,6)/20:4(5Z,8Z,11Z,14Z)); PC(20:3(8Z,11Z,14Z)-2OH(5,6)/20:4(8Z,11Z,14Z,17Z)); PC(20:3(8Z,11Z,14Z)-2OH(5,6)/20:5(5Z,8Z,11Z,14Z,17Z)); PC(20:3(8Z,11Z,14Z)-2OH(5,6)/22:0); PC(20:3(8Z,11Z,14Z)-2OH(5,6)/22:1(13Z)); PC(20:3(8Z,11Z,14Z)-2OH(5,6)/22:2(13Z,16Z)); PC(20:3(8Z,11Z,14Z)-2OH(5,6)/22:3(10Z,13Z,16Z)); PC(20:3(8Z,11Z,14Z)-2OH(5,6)/22:4(7Z,10Z,13Z,16Z)); PC(20:3(8Z,11Z,14Z)-2OH(5,6)/22:5(4Z,7Z,10Z,13Z,16Z)); PC(20:3(8Z,11Z,14Z)-2OH(5,6)/22:5(7Z,10Z,13Z,16Z,19Z)); PC(20:3(8Z,11Z,14Z)-2OH(5,6)/22:6(4Z,7Z,10Z,13Z,16Z,19Z)); PC(20:3(8Z,11Z,14Z)-2OH(5,6)/24:0); PC(20:3(8Z,11Z,14Z)-2OH(5,6)/24:1(15Z)); PC(20:3(8Z,11Z,14Z)-2OH(5,6)/2:0); PC(20:3(8Z,11Z,14Z)-2OH(5,6)/DiMe(11,3)); PC(20:3(8Z,11Z,14Z)-2OH(5,6)/DiMe(11,5)); PC(20:3(8Z,11Z,14Z)-2OH(5,6)/DiMe(13,5)); PC(20:3(8Z,11Z,14Z)-2OH(5,6)/DiMe(9,3)); PC(20:3(8Z,11Z,14Z)-2OH(5,6)/DiMe(9,5)); PC(20:3(8Z,11Z,14Z)-2OH(5,6)/P-16:0); PC(20:3(8Z,11Z,14Z)-2OH(5,6)/P-18:0); PC(20:3(8Z,11Z,14Z)-2OH(5,6)/P-18:1(11Z)); PC(20:3(8Z,11Z,14Z)-2OH(5,6)/P-18:1(9Z)); PC(20:3(8Z,11Z,14Z)-O(5,6)/14:0); PC(20:3(8Z,11Z,14Z)-O(5,6)/14:1(9Z)); PC(20:3(8Z,11Z,14Z)-O(5,6)/15:0); PC(20:3(8Z,11Z,14Z)-O(5,6)/16:0); PC(20:3(8Z,11Z,14Z)-O(5,6)/16:1(9Z)); PC(20:3(8Z,11Z,14Z)-O(5,6)/17:0); PC(20:3(8Z,11Z,14Z)-O(5,6)/18:0); PC(20:3(8Z,11Z,14Z)-O(5,6)/18:1(11Z)); PC(20:3(8Z,11Z,14Z)-O(5,6)/18:1(9Z)); PC(20:3(8Z,11Z,14Z)-O(5,6)/18:2(9Z,12Z)); PC(20:3(8Z,11Z,14Z)-O(5,6)/18:3(6Z,9Z,12Z)); PC(20:3(8Z,11Z,14Z)-O(5,6)/18:3(9Z,12Z,15Z)); PC(20:3(8Z,11Z,14Z)-O(5,6)/18:4(6Z,9Z,12Z,15Z)); PC(20:3(8Z,11Z,14Z)-O(5,6)/20:0); PC(20:3(8Z,11Z,14Z)-O(5,6)/20:1(11Z)); PC(20:3(8Z,11Z,14Z)-O(5,6)/20:2(11Z,14Z)); PC(20:3(8Z,11Z,14Z)-O(5,6)/20:3(5Z,8Z,11Z)); PC(20:3(8Z,11Z,14Z)-O(5,6)/20:3(8Z,11Z,14Z)); PC(20:3(8Z,11Z,14Z)-O(5,6)/20:4(5Z,8Z,11Z,14Z)); PC(20:3(8Z,11Z,14Z)-O(5,6)/20:4(8Z,11Z,14Z,17Z)); PC(20:3(8Z,11Z,14Z)-O(5,6)/20:5(5Z,8Z,11Z,14Z,17Z)); PC(20:3(8Z,11Z,14Z)-O(5,6)/22:0); PC(20:3(8Z,11Z,14Z)-O(5,6)/22:1(13Z)); PC(20:3(8Z,11Z,14Z)-O(5,6)/22:2(13Z,16Z)); PC(20:3(8Z,11Z,14Z)-O(5,6)/22:3(10Z,13Z,16Z)); PC(20:3(8Z,11Z,14Z)-O(5,6)/22:4(7Z,10Z,13Z,16Z)); PC(20:3(8Z,11Z,14Z)-O(5,6)/22:5(4Z,7Z,10Z,13Z,16Z)); PC(20:3(8Z,11Z,14Z)-O(5,6)/22:5(7Z,10Z,13Z,16Z,19Z)); PC(20:3(8Z,11Z,14Z)-O(5,6)/22:6(4Z,7Z,10Z,13Z,16Z,19Z)); PC(20:3(8Z,11Z,14Z)-O(5,6)/24:0); PC(20:3(8Z,11Z,14Z)-O(5,6)/24:1(15Z)); PC(20:3(8Z,11Z,14Z)-O(5,6)/2:0); PC(20:3(8Z,11Z,14Z)-O(5,6)/DiMe(11,3)); PC(20:3(8Z,11Z,14Z)-O(5,6)/DiMe(11,5)); PC(20:3(8Z,11Z,14Z)-O(5,6)/DiMe(13,5)); PC(20:3(8Z,11Z,14Z)-O(5,6)/DiMe(9,3)); PC(20:3(8Z,11Z,14Z)-O(5,6)/DiMe(9,5)); PC(20:3(8Z,11Z,14Z)-O(5,6)/P-16:0); PC(20:3(8Z,11Z,14Z)-O(5,6)/P-18:0); PC(20:3(8Z,11Z,14Z)-O(5,6)/P-18:1(11Z)); PC(20:3(8Z,11Z,14Z)-O(5,6)/P-18:1(9Z)); PC(20:3(8Z,11Z,14Z)/18:1(12Z)-2OH(9,10)); PC(20:3(8Z,11Z,14Z)/18:1(12Z)-O(9S,10R)); PC(20:3(8Z,11Z,14Z)/18:1(9Z)-O(12,13)); PC(20:3(8Z,11Z,14Z)/18:2(10E,12Z)+=O(9)); PC(20:3(8Z,11Z,14Z)/18:2(9Z,11E)+=O(13)); PC(20:3(8Z,11Z,14Z)/18:3(10,12,15)-OH(9)); PC(20:3(8Z,11Z,14Z)/18:3(9,11,15)-OH(13)); PC(20:3(8Z,11Z,14Z)/20:3(5Z,11Z,14Z)-O(8,9)); PC(20:3(8Z,11Z,14Z)/20:3(5Z,8Z,11Z)-O(14R,15S)); PC(20:3(8Z,11Z,14Z)/20:3(5Z,8Z,14Z)-O(11S,12R)); PC(20:3(8Z,11Z,14Z)/20:3(6,8,11)-OH(5)); PC(20:3(8Z,11Z,14Z)/20:3(8Z,11Z,14Z)-2OH(5,6)); PC(20:3(8Z,11Z,14Z)/20:3(8Z,11Z,14Z)-O(5,6)); PC(20:3(8Z,11Z,14Z)/20:4(5E,8Z,12Z,14Z)-OH(11R)); PC(20:3(8Z,11Z,14Z)/20:4(5Z,7E,11Z,14Z)-OH(9)); PC(20:3(8Z,11Z,14Z)/20:4(5Z,8Z,10E,14Z)-OH(12S)); PC(20:3(8Z,11Z,14Z)/20:4(5Z,8Z,11Z,13E)+=O(15)); PC(20:3(8Z,11Z,14Z)/20:4(5Z,8Z,11Z,13E)-OH(15S)); PC(20:3(8Z,11Z,14Z)/20:4(5Z,8Z,11Z,14Z)-OH(16R)); PC(20:3(8Z,11Z,14Z)/20:4(5Z,8Z,11Z,14Z)-OH(17)); PC(20:3(8Z,11Z,14Z)/20:4(5Z,8Z,11Z,14Z)-OH(18R)); PC(20:3(8Z,11Z,14Z)/20:4(5Z,8Z,11Z,14Z)-OH(19S)); PC(20:3(8Z,11Z,14Z)/20:4(5Z,8Z,11Z,14Z)-OH(20)); PC(20:3(8Z,11Z,14Z)/20:4(6E,8Z,11Z,13E)-2OH(5S,15S)); PC(20:3(8Z,11Z,14Z)/20:4(6E,8Z,11Z,14Z)+=O(5)); PC(20:3(8Z,11Z,14Z)/20:4(6E,8Z,11Z,14Z)-OH(5S)); PC(20:3(8Z,11Z,14Z)/20:4(6Z,8E,10E,14Z)-2OH(5S,12R)); PC(20:3(8Z,11Z,14Z)/20:4(7E,9E,11Z,13E)-3OH(5S,6R,15S)); PC(20:3(8Z,11Z,14Z)/20:4(8Z,11Z,14Z,17Z)-2OH(5S,6R)); PC(20:3(8Z,11Z,14Z)/20:5(5Z,8Z,10E,14Z,17Z)-OH(12)); PC(20:3(8Z,11Z,14Z)/20:5(5Z,8Z,11Z,14Z,16E)-OH(18)); PC(20:3(8Z,11Z,14Z)/20:5(5Z,8Z,11Z,14Z,16E)-OH(18R)); PC(20:3(8Z,11Z,14Z)/20:5(6E,8Z,11Z,14Z,17Z)-OH(5)); PC(20:3(8Z,11Z,14Z)/20:5(7Z,9Z,11E,13E,17Z)-3OH(5,6,15)); PC(20:3(8Z,11Z,14Z)/22:5(4Z,7Z,10Z,13Z,19Z)-O(16,17)); PC(20:3(8Z,11Z,14Z)/22:6(4Z,7Z,10Z,12E,16Z,19Z)-OH(14)); PC(20:3(8Z,11Z,14Z)/22:6(4Z,7Z,10Z,13E,15E,19Z)-OH(17)); PC(20:3(8Z,11Z,14Z)/22:6(4Z,7Z,11E,13Z,15E,19Z)-2OH(10S,17)); PC(20:3(8Z,11Z,14Z)/22:6(4Z,8Z,10Z,13Z,16Z,19Z)-OH(7)); PC(20:3(8Z,11Z,14Z)/22:6(5Z,7Z,10Z,13Z,16Z,19Z)-OH(4)); PC(20:3(8Z,11Z,14Z)/22:6(5Z,8E,10Z,13Z,15E,19Z)-2OH(7S, 17S)); PC(20:3(8Z,11Z,14Z)/5-iso PGF2VI); PC(20:3(8Z,11Z,14Z)/6 keto-PGF1alpha); PC(20:3(8Z,11Z,14Z)/LTE4); PC(20:3(8Z,11Z,14Z)/PGD1); PC(20:3(8Z,11Z,14Z)/PGD2); PC(20:3(8Z,11Z,14Z)/PGE1); PC(20:3(8Z,11Z,14Z)/PGE2); PC(20:3(8Z,11Z,14Z)/PGF1alpha); PC(20:3(8Z,11Z,14Z)/PGF2alpha); PC(20:3(8Z,11Z,14Z)/PGJ2); PC(20:3(8Z,11Z,14Z)/TXB2); PC(20:4(5E,8Z,12Z,14Z)-OH(11R)/14:0); PC(20:4(5E,8Z,12Z,14Z)-OH(11R)/14:1(9Z)); PC(20:4(5E,8Z,12Z,14Z)-OH(11R)/15:0); PC(20:4(5E,8Z,12Z,14Z)-OH(11R)/16:0); PC(20:4(5E,8Z,12Z,14Z)-OH(11R)/16:1(9Z)); PC(20:4(5E,8Z,12Z,14Z)-OH(11R)/17:0); PC(20:4(5E,8Z,12Z,14Z)-OH(11R)/18:0); PC(20:4(5E,8Z,12Z,14Z)-OH(11R)/18:1(11Z)); PC(20:4(5E,8Z,12Z,14Z)-OH(11R)/18:1(9Z)); PC(20:4(5E,8Z,12Z,14Z)-OH(11R)/18:2(9Z,12Z)); PC(20:4(5E,8Z,12Z,14Z)-OH(11R)/18:3(6Z,9Z,12Z)); PC(20:4(5E,8Z,12Z,14Z)-OH(11R)/18:3(9Z,12Z,15Z)); PC(20:4(5E,8Z,12Z,14Z)-OH(11R)/18:4(6Z,9Z,12Z,15Z)); PC(20:4(5E,8Z,12Z,14Z)-OH(11R)/20:0); PC(20:4(5E,8Z,12Z,14Z)-OH(11R)/20:1(11Z)); PC(20:4(5E,8Z,12Z,14Z)-OH(11R)/20:2(11Z,14Z)); PC(20:4(5E,8Z,12Z,14Z)-OH(11R)/20:3(5Z,8Z,11Z)); PC(20:4(5E,8Z,12Z,14Z)-OH(11R)/20:3(8Z,11Z,14Z)); PC(20:4(5E,8Z,12Z,14Z)-OH(11R)/20:4(5Z,8Z,11Z,14Z)); PC(20:4(5E,8Z,12Z,14Z)-OH(11R)/20:4(8Z,11Z,14Z,17Z)); PC(20:4(5E,8Z,12Z,14Z)-OH(11R)/20:5(5Z,8Z,11Z,14Z,17Z)); PC(20:4(5E,8Z,12Z,14Z)-OH(11R)/22:0); PC(20:4(5E,8Z,12Z,14Z)-OH(11R)/22:1(13Z)); PC(20:4(5E,8Z,12Z,14Z)-OH(11R)/22:2(13Z,16Z)); PC(20:4(5E,8Z,12Z,14Z)-OH(11R)/22:3(10Z,13Z,16Z)); PC(20:4(5E,8Z,12Z,14Z)-OH(11R)/22:4(7Z,10Z,13Z,16Z)); PC(20:4(5E,8Z,12Z,14Z)-OH(11R)/22:5(4Z,7Z,10Z,13Z,16Z)); PC(20:4(5E,8Z,12Z,14Z)-OH(11R)/22:5(7Z,10Z,13Z,16Z,19Z)); PC(20:4(5E,8Z,12Z,14Z)-OH(11R)/22:6(4Z,7Z,10Z,13Z,16Z,19Z)); PC(20:4(5E,8Z,12Z,14Z)-OH(11R)/24:0); PC(20:4(5E,8Z,12Z,14Z)-OH(11R)/24:1(15Z)); PC(20:4(5E,8Z,12Z,14Z)-OH(11R)/2:0); PC(20:4(5E,8Z,12Z,14Z)-OH(11R)/DiMe(11,3)); PC(20:4(5E,8Z,12Z,14Z)-OH(11R)/DiMe(11,5)); PC(20:4(5E,8Z,12Z,14Z)-OH(11R)/DiMe(13,5)); PC(20:4(5E,8Z,12Z,14Z)-OH(11R)/DiMe(9,3)); PC(20:4(5E,8Z,12Z,14Z)-OH(11R)/DiMe(9,5)); PC(20:4(5E,8Z,12Z,14Z)-OH(11R)/P-16:0); PC(20:4(5E,8Z,12Z,14Z)-OH(11R)/P-18:0); PC(20:4(5E,8Z,12Z,14Z)-OH(11R)/P-18:1(11Z)); PC(20:4(5E,8Z,12Z,14Z)-OH(11R)/P-18:1(9Z)); PC(20:4(5Z,7E,11Z,14Z)-OH(9)/14:0); PC(20:4(5Z,7E,11Z,14Z)-OH(9)/14:1(9Z)); PC(20:4(5Z,7E,11Z,14Z)-OH(9)/15:0); PC(20:4(5Z,7E,11Z,14Z)-OH(9)/16:0); PC(20:4(5Z,7E,11Z,14Z)-OH(9)/16:1(9Z)); PC(20:4(5Z,7E,11Z,14Z)-OH(9)/17:0); PC(20:4(5Z,7E,11Z,14Z)-OH(9)/18:0); PC(20:4(5Z,7E,11Z,14Z)-OH(9)/18:1(11Z)); PC(20:4(5Z,7E,11Z,14Z)-OH(9)/18:1(9Z)); PC(20:4(5Z,7E,11Z,14Z)-OH(9)/18:2(9Z,12Z)); PC(20:4(5Z,7E,11Z,14Z)-OH(9)/18:3(6Z,9Z,12Z)); PC(20:4(5Z,7E,11Z,14Z)-OH(9)/18:3(9Z,12Z,15Z)); PC(20:4(5Z,7E,11Z,14Z)-OH(9)/18:4(6Z,9Z,12Z,15Z)); PC(20:4(5Z,7E,11Z,14Z)-OH(9)/20:0); PC(20:4(5Z,7E,11Z,14Z)-OH(9)/20:1(11Z)); PC(20:4(5Z,7E,11Z,14Z)-OH(9)/20:2(11Z,14Z)); PC(20:4(5Z,7E,11Z,14Z)-OH(9)/20:3(5Z,8Z,11Z)); PC(20:4(5Z,7E,11Z,14Z)-OH(9)/20:3(8Z,11Z,14Z)); PC(20:4(5Z,7E,11Z,14Z)-OH(9)/20:4(5Z,8Z,11Z,14Z)); PC(20:4(5Z,7E,11Z,14Z)-OH(9)/20:4(8Z,11Z,14Z,17Z)); PC(20:4(5Z,7E,11Z,14Z)-OH(9)/20:5(5Z,8Z,11Z,14Z,17Z)); PC(20:4(5Z,7E,11Z,14Z)-OH(9)/22:0); PC(20:4(5Z,7E,11Z,14Z)-OH(9)/22:1(13Z)); PC(20:4(5Z,7E,11Z,14Z)-OH(9)/22:2(13Z,16Z)); PC(20:4(5Z,7E,11Z,14Z)-OH(9)/22:3(10Z,13Z,16Z)); PC(20:4(5Z,7E,11Z,14Z)-OH(9)/22:4(7Z,10Z,13Z,16Z)); PC(20:4(5Z,7E,11Z,14Z)-OH(9)/22:5(4Z,7Z,10Z,13Z,16Z)); PC(20:4(5Z,7E,11Z,14Z)-OH(9)/22:5(7Z,10Z,13Z,16Z,19Z)); PC(20:4(5Z,7E,11Z,14Z)-OH(9)/22:6(4Z,7Z,10Z,13Z,16Z,19Z)); PC(20:4(5Z,7E,11Z,14Z)-OH(9)/24:0); PC(20:4(5Z,7E,11Z,14Z)-OH(9)/24:1(15Z)); PC(20:4(5Z,7E,11Z,14Z)-OH(9)/2:0); PC(20:4(5Z,7E,11Z,14Z)-OH(9)/DiMe(11,3)); PC(20:4(5Z,7E,11Z,14Z)-OH(9)/DiMe(11,5)); PC(20:4(5Z,7E,11Z,14Z)-OH(9)/DiMe(13,5)); PC(20:4(5Z,7E,11Z,14Z)-OH(9)/DiMe(9,3)); PC(20:4(5Z,7E,11Z,14Z)-OH(9)/DiMe(9,5)); PC(20:4(5Z,7E,11Z,14Z)-OH(9)/P-16:0); PC(20:4(5Z,7E,11Z,14Z)-OH(9)/P-18:0); PC(20:4(5Z,7E,11Z,14Z)-OH(9)/P-18:1(11Z)); PC(20:4(5Z,7E,11Z,14Z)-OH(9)/P-18:1(9Z)); PC(20:4(5Z,8Z,10E,14Z)-OH(12S)/14:0); PC(20:4(5Z,8Z,10E,14Z)-OH(12S)/14:1(9Z)); PC(20:4(5Z,8Z,10E,14Z)-OH(12S)/15:0); PC(20:4(5Z,8Z,10E,14Z)-OH(12S)/16:0); PC(20:4(5Z,8Z,10E,14Z)-OH(12S)/16:1(9Z)); PC(20:4(5Z,8Z,10E,14Z)-OH(12S)/17:0); PC(20:4(5Z,8Z,10E,14Z)-OH(12S)/18:0); PC(20:4(5Z,8Z,10E,14Z)-OH(12S)/18:1(11Z)); PC(20:4(5Z,8Z,10E,14Z)-OH(12S)/18:1(9Z)); PC(20:4(5Z,8Z,10E,14Z)-OH(12S)/18:2(9Z,12Z)); PC(20:4(5Z,8Z,10E,14Z)-OH(12S)/18:3(6Z,9Z,12Z)); PC(20:4(5Z,8Z,10E,14Z)-OH(12S)/18:3(9Z,12Z,15Z)); PC(20:4(5Z,8Z,10E,14Z)-OH(12S)/18:4(6Z,9Z,12Z,15Z)); PC(20:4(5Z,8Z,10E,14Z)-OH(12S)/20:0); PC(20:4(5Z,8Z,10E,14Z)-OH(12S)/20:1(11Z)); PC(20:4(5Z,8Z,10E,14Z)-OH(12S)/20:2(11Z,14Z)); PC(20:4(5Z,8Z,10E,14Z)-OH(12S)/20:3(5Z,8Z,11Z)); PC(20:4(5Z,8Z,10E,14Z)-OH(12S)/20:3(8Z,11Z,14Z)); PC(20:4(5Z,8Z,10E,14Z)-OH(12S)/20:4(5Z,8Z,11Z,14Z)); PC(20:4(5Z,8Z,10E,14Z)-OH(12S)/20:4(8Z,11Z,14Z,17Z)); PC(20:4(5Z,8Z,10E,14Z)-OH(12S)/20:5(5Z,8Z,11Z,14Z,17Z)); PC(20:4(5Z,8Z,10E,14Z)-OH(12S)/22:0); PC(20:4(5Z,8Z,10E,14Z)-OH(12S)/22:1(13Z)); PC(20:4(5Z,8Z,10E,14Z)-OH(12S)/22:2(13Z,16Z)); PC(20:4(5Z,8Z,10E,14Z)-OH(12S)/22:3(10Z,13Z,16Z)); PC(20:4(5Z,8Z,10E,14Z)-OH(12S)/22:4(7Z,10Z,13Z,16Z)); PC(20:4(5Z,8Z,10E,14Z)-OH(12S)/22:5(4Z,7Z,10Z,13Z,16Z)); PC(20:4(5Z,8Z,10E,14Z)-OH(12S)/22:5(7Z,10Z,13Z,16Z,19Z)); PC(20:4(5Z,8Z,10E,14Z)-OH(12S)/22:6(4Z,7Z,10Z,13Z,16Z,19Z)); PC(20:4(5Z,8Z,10E,14Z)-OH(12S)/24:0); PC(20:4(5Z,8Z,10E,14Z)-OH(12S)/24:1(15Z)); PC(20:4(5Z,8Z,10E,14Z)-OH(12S)/2:0); PC(20:4(5Z,8Z,10E,14Z)-OH(12S)/DiMe(11,3)); PC(20:4(5Z,8Z,10E,14Z)-OH(12S)/DiMe(11,5)); PC(20:4(5Z,8Z,10E,14Z)-OH(12S)/DiMe(13,5)); PC(20:4(5Z,8Z,10E,14Z)-OH(12S)/DiMe(9,3)); PC(20:4(5Z,8Z,10E,14Z)-OH(12S)/DiMe(9,5)); PC(20:4(5Z,8Z,10E,14Z)-OH(12S)/P-16:0); PC(20:4(5Z,8Z,10E,14Z)-OH(12S)/P-18:0); PC(20:4(5Z,8Z,10E,14Z)-OH(12S)/P-18:1(11Z)); PC(20:4(5Z,8Z,10E,14Z)-OH(12S)/P-18:1(9Z)); PC(20:4(5Z,8Z,11Z,13E)+=O(15)/14:0); PC(20:4(5Z,8Z,11Z,13E)+=O(15)/14:1(9Z)); PC(20:4(5Z,8Z,11Z,13E)+=O(15)/15:0); PC(20:4(5Z,8Z,11Z,13E)+=O(15)/16:0); PC(20:4(5Z,8Z,11Z,13E)+=O(15)/16:1(9Z)); PC(20:4(5Z,8Z,11Z,13E)+=O(15)/17:0); PC(20:4(5Z,8Z,11Z,13E)+=O(15)/18:0); PC(20:4(5Z,8Z,11Z,13E)+=O(15)/18:1(11Z)); PC(20:4(5Z,8Z,11Z,13E)+=O(15)/18:1(9Z)); PC(20:4(5Z,8Z,11Z,13E)+=O(15)/18:2(9Z,12Z)); PC(20:4(5Z,8Z,11Z,13E)+=O(15)/18:3(6Z,9Z,12Z)); PC(20:4(5Z,8Z,11Z,13E)+=O(15)/18:3(9Z,12Z,15Z)); PC(20:4(5Z,8Z,11Z,13E)+=O(15)/18:4(6Z,9Z,12Z,15Z)); PC(20:4(5Z,8Z,11Z,13E)+=O(15)/20:0); PC(20:4(5Z,8Z,11Z,13E)+=O(15)/20:1(11Z)); PC(20:4(5Z,8Z,11Z,13E)+=O(15)/20:2(11Z,14Z)); PC(20:4(5Z,8Z,11Z,13E)+=O(15)/20:3(5Z,8Z,11Z)); PC(20:4(5Z,8Z,11Z,13E)+=O(15)/20:3(8Z,11Z,14Z)); PC(20:4(5Z,8Z,11Z,13E)+=O(15)/20:4(5Z,8Z,11Z,14Z)); PC(20:4(5Z,8Z,11Z,13E)+=O(15)/20:4(8Z,11Z,14Z,17Z)); PC(20:4(5Z,8Z,11Z,13E)+=O(15)/20:5(5Z,8Z,11Z,14Z,17Z)); PC(20:4(5Z,8Z,11Z,13E)+=O(15)/22:0); PC(20:4(5Z,8Z,11Z,13E)+=O(15)/22:1(13Z)); PC(20:4(5Z,8Z,11Z,13E)+=O(15)/22:2(13Z,16Z)); PC(20:4(5Z,8Z,11Z,13E)+=O(15)/22:4(7Z,10Z,13Z,16Z)); PC(20:4(5Z,8Z,11Z,13E)+=O(15)/22:5(4Z,7Z,10Z,13Z,16Z)); PC(20:4(5Z,8Z,11Z,13E)+=O(15)/22:5(7Z,10Z,13Z,16Z,19Z)); PC(20:4(5Z,8Z,11Z,13E)+=O(15)/22:6(4Z,7Z,10Z,13Z,16Z,19Z)); PC(20:4(5Z,8Z,11Z,13E)+=O(15)/24:0); PC(20:4(5Z,8Z,11Z,13E)+=O(15)/24:1(15Z)); PC(20:4(5Z,8Z,11Z,13E)+=O(15)/2:0); PC(20:4(5Z,8Z,11Z,13E)+=O(15)/DiMe(11,3)); PC(20:4(5Z,8Z,11Z,13E)+=O(15)/DiMe(11,5)); PC(20:4(5Z,8Z,11Z,13E)+=O(15)/DiMe(13,5)); PC(20:4(5Z,8Z,11Z,13E)+=O(15)/DiMe(9,3)); PC(20:4(5Z,8Z,11Z,13E)+=O(15)/DiMe(9,5)); PC(20:4(5Z,8Z,11Z,13E)+=O(15)/P-16:0); PC(20:4(5Z,8Z,11Z,13E)+=O(15)/P-18:0); PC(20:4(5Z,8Z,11Z,13E)+=O(15)/P-18:1(11Z)); PC(20:4(5Z,8Z,11Z,13E)+=O(15)/P-18:1(9Z)); PC(20:4(5Z,8Z,11Z,13E)-OH(15S)/14:0); PC(20:4(5Z,8Z,11Z,13E)-OH(15S)/14:1(9Z)); PC(20:4(5Z,8Z,11Z,13E)-OH(15S)/15:0); PC(20:4(5Z,8Z,11Z,13E)-OH(15S)/16:0); PC(20:4(5Z,8Z,11Z,13E)-OH(15S)/16:1(9Z)); PC(20:4(5Z,8Z,11Z,13E)-OH(15S)/17:0); PC(20:4(5Z,8Z,11Z,13E)-OH(15S)/18:0); PC(20:4(5Z,8Z,11Z,13E)-OH(15S)/18:1(11Z)); PC(20:4(5Z,8Z,11Z,13E)-OH(15S)/18:1(9Z)); PC(20:4(5Z,8Z,11Z,13E)-OH(15S)/18:2(9Z,12Z)); PC(20:4(5Z,8Z,11Z,13E)-OH(15S)/18:3(6Z,9Z,12Z)); PC(20:4(5Z,8Z,11Z,13E)-OH(15S)/18:3(9Z,12Z,15Z)); PC(20:4(5Z,8Z,11Z,13E)-OH(15S)/18:4(6Z,9Z,12Z,15Z)); PC(20:4(5Z,8Z,11Z,13E)-OH(15S)/20:0); PC(20:4(5Z,8Z,11Z,13E)-OH(15S)/20:1(11Z)); PC(20:4(5Z,8Z,11Z,13E)-OH(15S)/20:2(11Z,14Z)); PC(20:4(5Z,8Z,11Z,13E)-OH(15S)/20:3(5Z,8Z,11Z)); PC(20:4(5Z,8Z,11Z,13E)-OH(15S)/20:3(8Z,11Z,14Z)); PC(20:4(5Z,8Z,11Z,13E)-OH(15S)/20:4(5Z,8Z,11Z,14Z)); PC(20:4(5Z,8Z,11Z,13E)-OH(15S)/20:4(8Z,11Z,14Z,17Z)); PC(20:4(5Z,8Z,11Z,13E)-OH(15S)/20:5(5Z,8Z,11Z,14Z,17Z)); PC(20:4(5Z,8Z,11Z,13E)-OH(15S)/22:0); PC(20:4(5Z,8Z,11Z,13E)-OH(15S)/22:1(13Z)); PC(20:4(5Z,8Z,11Z,13E)-OH(15S)/22:2(13Z,16Z)); PC(20:4(5Z,8Z,11Z,13E)-OH(15S)/22:3(10Z,13Z,16Z)); PC(20:4(5Z,8Z,11Z,13E)-OH(15S)/22:4(7Z,10Z,13Z,16Z)); PC(20:4(5Z,8Z,11Z,13E)-OH(15S)/22:5(4Z,7Z,10Z,13Z,16Z)); PC(20:4(5Z,8Z,11Z,13E)-OH(15S)/22:5(7Z,10Z,13Z,16Z,19Z)); PC(20:4(5Z,8Z,11Z,13E)-OH(15S)/22:6(4Z,7Z,10Z,13Z,16Z,19Z)); PC(20:4(5Z,8Z,11Z,13E)-OH(15S)/24:0); PC(20:4(5Z,8Z,11Z,13E)-OH(15S)/24:1(15Z)); PC(20:4(5Z,8Z,11Z,13E)-OH(15S)/2:0); PC(20:4(5Z,8Z,11Z,13E)-OH(15S)/DiMe(11,3)); PC(20:4(5Z,8Z,11Z,13E)-OH(15S)/DiMe(11,5)); PC(20:4(5Z,8Z,11Z,13E)-OH(15S)/DiMe(13,5)); PC(20:4(5Z,8Z,11Z,13E)-OH(15S)/DiMe(9,3)); PC(20:4(5Z,8Z,11Z,13E)-OH(15S)/DiMe(9,5)); PC(20:4(5Z,8Z,11Z,13E)-OH(15S)/P-16:0); PC(20:4(5Z,8Z,11Z,13E)-OH(15S)/P-18:0); PC(20:4(5Z,8Z,11Z,13E)-OH(15S)/P-18:1(11Z)); PC(20:4(5Z,8Z,11Z,13E)-OH(15S)/P-18:1(9Z)); PC(20:4(5Z,8Z,11Z,14Z)-OH(16R)/14:0); PC(20:4(5Z,8Z,11Z,14Z)-OH(16R)/14:1(9Z)); PC(20:4(5Z,8Z,11Z,14Z)-OH(16R)/15:0); PC(20:4(5Z,8Z,11Z,14Z)-OH(16R)/16:0); PC(20:4(5Z,8Z,11Z,14Z)-OH(16R)/16:1(9Z)); PC(20:4(5Z,8Z,11Z,14Z)-OH(16R)/17:0); PC(20:4(5Z,8Z,11Z,14Z)-OH(16R)/18:0); PC(20:4(5Z,8Z,11Z,14Z)-OH(16R)/18:1(11Z)); PC(20:4(5Z,8Z,11Z,14Z)-OH(16R)/18:1(9Z)); PC(20:4(5Z,8Z,11Z,14Z)-OH(16R)/18:2(9Z,12Z)); PC(20:4(5Z,8Z,11Z,14Z)-OH(16R)/18:3(6Z,9Z,12Z)); PC(20:4(5Z,8Z,11Z,14Z)-OH(16R)/18:3(9Z,12Z,15Z)); PC(20:4(5Z,8Z,11Z,14Z)-OH(16R)/18:4(6Z,9Z,12Z,15Z)); PC(20:4(5Z,8Z,11Z,14Z)-OH(16R)/20:0); PC(20:4(5Z,8Z,11Z,14Z)-OH(16R)/20:1(11Z)); PC(20:4(5Z,8Z,11Z,14Z)-OH(16R)/20:2(11Z,14Z)); PC(20:4(5Z,8Z,11Z,14Z)-OH(16R)/20:3(5Z,8Z,11Z)); PC(20:4(5Z,8Z,11Z,14Z)-OH(16R)/20:3(8Z,11Z,14Z)); PC(20:4(5Z,8Z,11Z,14Z)-OH(16R)/20:4(5Z,8Z,11Z,14Z)); PC(20:4(5Z,8Z,11Z,14Z)-OH(16R)/20:4(8Z,11Z,14Z,17Z)); PC(20:4(5Z,8Z,11Z,14Z)-OH(16R)/20:5(5Z,8Z,11Z,14Z,17Z)); PC(20:4(5Z,8Z,11Z,14Z)-OH(16R)/22:0); PC(20:4(5Z,8Z,11Z,14Z)-OH(16R)/22:1(13Z)); PC(20:4(5Z,8Z,11Z,14Z)-OH(16R)/22:2(13Z,16Z)); PC(20:4(5Z,8Z,11Z,14Z)-OH(16R)/22:3(10Z,13Z,16Z)); PC(20:4(5Z,8Z,11Z,14Z)-OH(16R)/22:4(7Z,10Z,13Z,16Z)); PC(20:4(5Z,8Z,11Z,14Z)-OH(16R)/22:5(4Z,7Z,10Z,13Z,16Z)); PC(20:4(5Z,8Z,11Z,14Z)-OH(16R)/22:5(7Z,10Z,13Z,16Z,19Z)); PC(20:4(5Z,8Z,11Z,14Z)-OH(16R)/22:6(4Z,7Z,10Z,13Z,16Z,19Z)); PC(20:4(5Z,8Z,11Z,14Z)-OH(16R)/24:0); PC(20:4(5Z,8Z,11Z,14Z)-OH(16R)/24:1(15Z)); PC(20:4(5Z,8Z,11Z,14Z)-OH(16R)/2:0); PC(20:4(5Z,8Z,11Z,14Z)-OH(16R)/DiMe(11,3)); PC(20:4(5Z,8Z,11Z,14Z)-OH(16R)/DiMe(11,5)); PC(20:4(5Z,8Z,11Z,14Z)-OH(16R)/DiMe(13,5)); PC(20:4(5Z,8Z,11Z,14Z)-OH(16R)/DiMe(9,3)); PC(20:4(5Z,8Z,11Z,14Z)-OH(16R)/DiMe(9,5)); PC(20:4(5Z,8Z,11Z,14Z)-OH(16R)/P-16:0); PC(20:4(5Z,8Z,11Z,14Z)-OH(16R)/P-18:0); PC(20:4(5Z,8Z,11Z,14Z)-OH(16R)/P-18:1(11Z)); PC(20:4(5Z,8Z,11Z,14Z)-OH(16R)/P-18:1(9Z)); PC(20:4(5Z,8Z,11Z,14Z)-OH(17)/14:0); PC(20:4(5Z,8Z,11Z,14Z)-OH(17)/14:1(9Z)); PC(20:4(5Z,8Z,11Z,14Z)-OH(17)/15:0); PC(20:4(5Z,8Z,11Z,14Z)-OH(17)/16:0); PC(20:4(5Z,8Z,11Z,14Z)-OH(17)/16:1(9Z)); PC(20:4(5Z,8Z,11Z,14Z)-OH(17)/17:0); PC(20:4(5Z,8Z,11Z,14Z)-OH(17)/18:0); PC(20:4(5Z,8Z,11Z,14Z)-OH(17)/18:1(11Z)); PC(20:4(5Z,8Z,11Z,14Z)-OH(17)/18:1(9Z)); PC(20:4(5Z,8Z,11Z,14Z)-OH(17)/18:2(9Z,12Z)); PC(20:4(5Z,8Z,11Z,14Z)-OH(17)/18:3(6Z,9Z,12Z)); PC(20:4(5Z,8Z,11Z,14Z)-OH(17)/18:3(9Z,12Z,15Z)); PC(20:4(5Z,8Z,11Z,14Z)-OH(17)/18:4(6Z,9Z,12Z,15Z)); PC(20:4(5Z,8Z,11Z,14Z)-OH(17)/20:0); PC(20:4(5Z,8Z,11Z,14Z)-OH(17)/20:1(11Z)); PC(20:4(5Z,8Z,11Z,14Z)-OH(17)/20:2(11Z,14Z)); PC(20:4(5Z,8Z,11Z,14Z)-OH(17)/20:3(5Z,8Z,11Z)); PC(20:4(5Z,8Z,11Z,14Z)-OH(17)/20:3(8Z,11Z,14Z)); PC(20:4(5Z,8Z,11Z,14Z)-OH(17)/20:4(5Z,8Z,11Z,14Z)); PC(20:4(5Z,8Z,11Z,14Z)-OH(17)/20:4(8Z,11Z,14Z,17Z)); PC(20:4(5Z,8Z,11Z,14Z)-OH(17)/20:5(5Z,8Z,11Z,14Z,17Z)); PC(20:4(5Z,8Z,11Z,14Z)-OH(17)/22:0); PC(20:4(5Z,8Z,11Z,14Z)-OH(17)/22:1(13Z)); PC(20:4(5Z,8Z,11Z,14Z)-OH(17)/22:2(13Z,16Z)); PC(20:4(5Z,8Z,11Z,14Z)-OH(17)/22:3(10Z,13Z,16Z)); PC(20:4(5Z,8Z,11Z,14Z)-OH(17)/22:4(7Z,10Z,13Z,16Z)); PC(20:4(5Z,8Z,11Z,14Z)-OH(17)/22:5(4Z,7Z,10Z,13Z,16Z)); PC(20:4(5Z,8Z,11Z,14Z)-OH(17)/22:5(7Z,10Z,13Z,16Z,19Z)); PC(20:4(5Z,8Z,11Z,14Z)-OH(17)/22:6(4Z,7Z,10Z,13Z,16Z,19Z)); PC(20:4(5Z,8Z,11Z,14Z)-OH(17)/24:0); PC(20:4(5Z,8Z,11Z,14Z)-OH(17)/24:1(15Z)); PC(20:4(5Z,8Z,11Z,14Z)-OH(17)/2:0); PC(20:4(5Z,8Z,11Z,14Z)-OH(17)/DiMe(11,3)); PC(20:4(5Z,8Z,11Z,14Z)-OH(17)/DiMe(11,5)); PC(20:4(5Z,8Z,11Z,14Z)-OH(17)/DiMe(13,5)); PC(20:4(5Z,8Z,11Z,14Z)-OH(17)/DiMe(9,3)); PC(20:4(5Z,8Z,11Z,14Z)-OH(17)/DiMe(9,5))